Porphyrin and chlorophyll metabolism in Enterobacter sp. (strain 638)
Subsystem of Path2Models BMID000000141544, a genome-scale metabolic model of Enterobacter sp. (strain 638). It holds 21 reactions and 21 genes.
The model assigns no subsystems; reactions are grouped by the KEGG pathway of their KEGG reaction, so a group may be only a fragment of its pathway. Arrows are two-way because the pipeline did not curate directions.

1. protoheme IX farnesyltransferase (MNXR55622_i), EC 2.5.1.-
   H2O + heme b + Farnesyl diphosphate <=> diphosphate(3-) + ferroheme o  (intracellular)
   Genes: Ent638_0895

2. L-glutamate:tRNA(Glu) ligase (AMP-forming) (MNXR48752_i), EC 6.1.1.17, 6.1.1.24
   ATP + L-glutamate + tRNA(Glu) <=> diphosphate(3-) + AMP + L-glutamyl-tRNA(Glu)  (intracellular)
   Genes: Ent638_2931 or MetaCyc_GJC8_1947_MONOMER

3. L-glutamate-semialdehyde: NADP+ oxidoreductase(L-glutamyl-tRNA(Glu)-forming) (MNXR48203_i), EC 1.2.1.70
   H(+) + NADPH + L-glutamyl-tRNA(Glu) <=> (S)-4-amino-5-oxopentanoic acid zwitterion + NADP(+) + tRNA(Glu)  (intracellular)
   Genes: Ent638_2338

4. (S)-4-Amino-5-oxopentanoate 4,5-aminomutase (MNXR2422_i), EC 5.4.3.8
   5-aminolevulinate <=> (S)-4-amino-5-oxopentanoic acid zwitterion  (intracellular)
   Genes: Ent638_0694

5. protoheme ferro-lyase (protoporphyrin-forming) (MNXR55401_i), EC 4.99.1.1
   2 H(+) + heme b <=> Fe(2+) + Protoporphyrin  (intracellular)
   Genes: Ent638_0955 or MetaCyc_GJC8_925_MONOMER

6. Fe(II):oxygen oxidoreductase (MNXR2250_i), EC 1.16.3.1
   4 H(+) + 4 Fe(2+) + dioxygen <=> 4 Fe(3+) + 2 H2O  (intracellular)
   Genes: Ent638_2486

7. S-Adenosyl-L-methionine:uroporphyrin-III C-methyltransferase (MNXR55914_i), EC 4.99.1.4
   H(+) + 2 H(+) + siroheme <=> Fe(2+) + sirohydrochlorin  (intracellular)
   Genes: Ent638_3796

8. S-Adenosyl-L-methionine:uroporphyrin-III C-methyltransferase (MNXR32398_i), EC 1.3.1.76, 2.1.1.107
   H(+) + NADH(2-) + sirohydrochlorin <=> NAD(+) + dihydrosirohydrochlorin  (intracellular)
   Genes: Ent638_3796

9. S-adenosyl-L-methionine:uroporphyrin-III C-methyltransferase (MNXR32574_i), EC 2.1.1.107
   H(+) + 2 S-adenosyl-L-homocysteine + dihydrosirohydrochlorin <=> 2 S-adenosyl-L-methionine + uroporphyrinogen III(8-)  (intracellular)
   Genes: Ent638_3796 or Ent638_3989

10. coproporphyrinogen-III:S-adenosyl-L-methionine oxidoreductase(decarboxylating) (MNXR1273_i), EC 1.3.99.22
   2 CO(2) + 2 5'-deoxyadenosine + protoporphyrinogen(2-) + 2 L-methionine zwitterion <=> 2 S-adenosyl-L-methionine + coproporphyrinogen III(4-)  (intracellular)
   Genes: Ent638_3361 or Ent638_4099 or Ent638_2957

11. Coproporphyrinogen:oxygen oxidoreductase(decarboxylating) (MNXR1272_i), EC 1.3.3.3
   2 H(+) + dioxygen + coproporphyrinogen III(4-) <=> 2 CO(2) + 2 H2O + protoporphyrinogen(2-)  (intracellular)
   Genes: Ent638_2957 or Ent638_3361 or Ent638_4099 or MetaCyc_GJC8_1279_MONOMER

12. Uroporphyrinogen-III carboxy-lyase (MNXR5288_i), EC 4.1.1.37
   4 H(+) + uroporphyrinogen III(8-) <=> 4 CO(2) + coproporphyrinogen III(4-)  (intracellular)
   Genes: Ent638_0210

13. Uroporphyrinogen I carboxy-lyase (MNXR5289_i), EC 4.1.1.37
   4 H(+) + uroporphyrinogen I <=> 4 CO(2) + coproporphyrinogen I  (intracellular)
   Genes: Ent638_0210

14. protoporphyrinogen IX:menaquinone oxidoreductase (MNXR61165_i), EC 1.3.5.3
   Protoporphyrin + 3 Menaquinol <=> protoporphyrinogen(2-) + 3 Menaquinone  (intracellular)
   Genes: Ent638_3945

15. protoporphyrinogen-IX:oxygen oxidoreductase (MNXR56673_i), EC 1.3.3.4
   3 hydrogen peroxide + Protoporphyrin <=> protoporphyrinogen(2-) + 3 dioxygen  (intracellular)
   Genes: Ent638_3945

16. Hydroxymethylbilane hydro-lyase(cyclizing) (MNXR5287_i), EC 4.2.1.75
   H2O + uroporphyrinogen III(8-) <=> preuroporphyrinogen(8-)  (intracellular)
   Genes: Ent638_3988

17. porphobilinogen:(4-[2-carboxyethyl]-3-[carboxymethyl]pyrrol-2-yl)methyltransferase (hydrolysing) (MNXR2980_i), EC 2.5.1.61, 4.2.1.24, 4.3.1.8
   H2O + 4 porphobilinogen(1-) <=> 4 NH4(+) + preuroporphyrinogen(8-)  (intracellular)
   Genes: Ent638_3987

18. NADH:cob(III)alamine oxidoreductase (MNXR59111_i), EC 1.16.1.3
   H(+) + 2 H2O + NAD(+) + 2 cob(II)alamin <=> 2 H(+) + NADH(2-) + 2 hydroxocobalamin  (intracellular)
   Genes: Ent638_3951

19. 5-aminolevulinate hydro-lyase (adding 5-aminolevulinate and cyclizing; porphobilinogen-forming) (MNXR4380_i), EC 4.2.1.24
   H(+) + 2 H2O + porphobilinogen(1-) <=> 2 5-aminolevulinate  (intracellular)
   Genes: Ent638_0843

20. ATP:cob(I)yrinic acid-a,c-diamide Cobeta-adenosyltransferase (MNXR55175_i), EC 2.5.1.17
   H(+) + ATP + Cob(I)yrinate a,c diamide <=> adenosylcob(III)yrinate a,c-diamide + triphosphate(4-)  (intracellular)
   Genes: Ent638_2200

21. ATP:cobinamide Cobeta-adenosyltransferase (MNXR1053_i), EC 2.5.1.17
   H(+) + cob(I)inamide + ATP <=> triphosphate(4-) + adenosylcobinamide  (intracellular)
   Genes: Ent638_2200